1496.5450.PATRIC.KEGGprot.bhi (csbl/cdifficile_diet_interactions): genome-scale metabolic model of an organism or community that the file does not name
File 1496.5450.PATRIC.KEGGprot.bhi.sbml in the GitHub repository csbl/cdifficile_diet_interactions.

The model has 1106 reactions, 1209 metabolites and 1218 genes. Metabolites by compartment: cytosol 1162, extracellular 47.
The model file names no subsystems; reactions are grouped by the subsystem or pathway that their identifiers have in BiGG, VMH, KEGG or MetaCyc, so a group may be only a fragment of its pathway.

Subsystems (reactions, genes):
- Reactions with no subsystem: 107, 181
- Purine metabolism: 73, 85
- Pyrimidine metabolism: 60, 56
- Exchange and demand reactions: 48, 0
- Transport: 42, 0
- Porphyrin and chlorophyll metabolism: 39, 44
- Glycolysis / Gluconeogenesis: 28, 67
- Cysteine and methionine metabolism: 26, 42
- Arginine and proline metabolism: 23, 47
- Fatty acid biosynthesis: 22, 15
- Alanine, aspartate and glutamate metabolism: 20, 39
- Glycine, serine and threonine metabolism: 20, 31
- Fructose and mannose metabolism: 19, 74
- Amino sugar and nucleotide sugar metabolism: 17, 27
- Starch and sucrose metabolism: 16, 38
- Ubiquinone and other terpenoid-quinone biosynthesis: 16, 29
- Pentose phosphate pathway: 16, 32
- Nicotinate and nicotinamide metabolism: 16, 18
- Histidine metabolism: 15, 21
- Methane metabolism: 15, 29
- Phenylalanine, tyrosine and tryptophan biosynthesis: 15, 23
- Glycerophospholipid metabolism: 14, 21
- One carbon pool by folate: 14, 7
- Phenylalanine metabolism: 13, 35
- Valine, leucine and isoleucine biosynthesis: 13, 7
- Galactose metabolism: 13, 40
- Pantothenate and CoA biosynthesis: 13, 13
- Lysine biosynthesis: 12, 37
- Folate biosynthesis: 12, 19
- Terpenoid backbone biosynthesis: 12, 14
- Biosynthesis of unsaturated fatty acids: 11, 5
- Tryptophan metabolism: 10, 11
- Riboflavin metabolism: 10, 16
- Vitamin B6 metabolism: 10, 6
- Drug metabolism - other enzymes: 9, 14
- Pyruvate metabolism: 9, 25
- Thiamine metabolism: 9, 16
- Glyoxylate and dicarboxylate metabolism: 9, 18
- Glutathione metabolism: 8, 8
- Peptidoglycan biosynthesis: 8, 10
- Pentose and glucuronate interconversions: 8, 16
- Propanoate metabolism: 8, 13
- Selenocompound metabolism: 8, 26
- Fatty Acid Degradation: 8, 17
- Glycerolipid metabolism: 7, 13
- Nitrogen metabolism: 7, 18
- Chloroalkane and chloroalkene degradation: 7, 9
- Chlorocyclohexane and chlorobenzene degradation: 7, 4
- Toluene degradation: 7, 4
- Butanoate metabolism: 7, 16
- Glucosinolate biosynthesis: 6, 1
- Streptomycin biosynthesis: 6, 17
- Valine, leucine and isoleucine degradation: 6, 3
- Citrate cycle (TCA cycle): 5, 5
- Cyanoamino acid metabolism: 5, 5
- Ascorbate and aldarate metabolism: 5, 15
- Tyrosine metabolism: 5, 7
- D-Glutamine and D-glutamate metabolism: 4, 5
- Aminobenzoate degradation: 4, 8
- Phenylpropanoid biosynthesis: 4, 4
- Lysine degradation: 4, 4
- Lipopolysaccharide biosynthesis: 4, 4
- beta-Alanine metabolism: 4, 4
- Benzoate degradation: 4, 9
- Sulfur metabolism: 4, 5
- D-Arginine and D-ornithine metabolism: 4, 4
- Monoterpenoid biosynthesis: 4, 1
- D-Alanine metabolism: 3, 6
- Styrene degradation: 3, 6
- Fluorobenzoate degradation: 3, 3
- Limonene and pinene degradation: 3, 4
- Drug metabolism - cytochrome P450: 3, 2
- Biotin metabolism: 3, 4
- Taurine and hypotaurine metabolism: 3, 5
- Lipoic acid metabolism: 3, 4
- fatty acid beta-oxidation II (peroxisome): 3, 6
- Inositol phosphate metabolism: 2, 3
- molybdenum cofactor biosynthesis: 2, 9
- Caprolactam degradation: 2, 5
- Carbon fixation in photosynthetic organisms: 2, 8
- Sphingolipid metabolism: 2, 2
- Naphthalene degradation: 2, 5
- Synthesis and degradation of ketone bodies: 2, 2
- Fatty acid elongation: 2, 5
- Phosphonate and phosphinate metabolism: 2, 2
- Arachidonic acid metabolism: 2, 1
- dTDP-3-acetamido-alpha-D-fucose biosynthesis: 2, 2
- Carbon fixation pathways in prokaryotes: 2, 2
- Butirosin and neomycin biosynthesis: 2, 3
- superpathway of (Kdo)2-lipid A biosynthesis: 1, 4
- Steroid degradation: 1, 1
- N-Glycan biosynthesis: 1, 2
- trehalose degradation I (low osmolarity): 1, 6
- Biosynthesis of ansamycins: 1, 6
- pyruvate fermentation to acetate and lactate I: 1, 5
- Metabolism of xenobiotics by cytochrome P450: 1, 2
- Retinol metabolism: 1, 2
- glycerol degradation V: 1, 3
- Steroid hormone biosynthesis: 1, 1
- cyanate degradation: 1, 2
- Biosynthesis of 12-, 14- and 16-membered macrolides: 1, 1
- vancomycin resistance I: 1, 1
- Geraniol degradation: 1, 1
- S-methyl-5'-thioadenosine degradation III: 1, 5
- Aminoacyl-tRNA biosynthesis: 1, 1
- Carotenoid biosynthesis: 1, 1
- superpathway of cytosolic glycolysis (plants), pyruvate dehydrogenase and TCA cycle: 1, 2
- Biosynthesis of vancomycin group antibiotics: 1, 2
- citrate lyase activation: 1, 1
- Ether lipid metabolism: 1, 1
- Xylene degradation: 1, 1
- Tropane, piperidine and pyridine alkaloid biosynthesis: 1, 2
- enterobacterial common antigen biosynthesis: 1, 1
- Biosynthesis of siderophore group nonribosomal peptides: 1, 1
- C5-Branched dibasic acid metabolism: 1, 1
- acetyl-CoA fermentation to butanoate II: 1, 1
- nylon-6 oligomer degradation: 1, 1
- iron reduction and absorption: 1, 0
- oleoresin monoterpene volatiles biosynthesis: 1, 0
- L-lysine biosynthesis I: 1, 0
- L-methionine biosynthesis IV (archaea): 1, 0
- rubber biosynthesis: 1, 0
- nitrogen fixation I (ferredoxin): 1, 0
- poly(ribitol phosphate) wall teichoic acid biosynthesis I (B. subtilis): 1, 0
- ATP biosynthesis: 1, 0
- 4-aminophenol degradation: 1, 0
- nitrate reduction I (denitrification): 1, 0
- hydrogen production I: 1, 0

Biomass reaction Biomass Reaction: 0.4 Protein biosynthesis + 0.15 RNA transcription + 0.05 DNA replication + 0.05 Lipid + 0.2 Cell Wall polymer + 0.2 Cofactor Pool + 20 H2O + 20 ATP => Biomass + 20 ADP + 20 Phosphate